One subsystem of 1285585.0 (lanl/friendlyNets), a genome-scale metabolic model of Megasphaera sp. BL7: 94 reactions and 89 genes.
The model file names no subsystems; reactions are grouped by the subsystem or pathway that their identifiers have in BiGG, VMH, KEGG or MetaCyc, so a group may be only a fragment of its pathway.

reaction | equation | compartment | EC | gene rule | PMID
L-methionine R-oxide transport via ABC system | L-methionine R-oxide [extracellular space] + H2O [cytosol] + ATP [cytosol] → L-methionine R-oxide [cytosol] + ADP [cytosol] + Phosphate [cytosol] + H+ [cytosol] | several | - | (EPP17616.1 or EPP17143.1) and (EPP17617.1 or EPP17608.1 or EPP15797.1 or EPP15270.1 or EPP15269.1) | -
Lead (Pb+2) ABC transporter | Pb [cytosol] + H2O [cytosol] + ATP [cytosol] → Pb [extracellular space] + ADP [cytosol] + Phosphate [cytosol] + H+ [cytosol] | several | - | EPP17643.1 or EPP16856.1 or EPP16855.1 or EPP15326.1 | -
glycine transport in/out via proton symport | Glycine [extracellular space] + H+ [extracellular space] ⇌ Glycine [cytosol] + H+ [cytosol] | several | 2.A.3.1.- | EPP17401.1 | -
phosphate ABC transporter permease protein | PPi [cytosol] + H+ [cytosol] → PPi [extracellular space] + H+ [extracellular space] | several | - | EPP15776.1 or EPP16304.1 | -
Transport of putrescine, extracellular | Putrescine [extracellular space] + H+ [extracellular space] → H+ [cytosol] + Putrescine [cytosol] | several | - | EPP17090.1 or EPP17091.1 | -
putrescine/ornithine antiporter (periplasm) | Ornithine [cytosol] + Putrescine [extracellular space] ⇌ Ornithine [extracellular space] + Putrescine [cytosol] | several | - | EPP17090.1 or EPP17091.1 | -
salicin transport via PEP:Pyr PTS | Phosphoenolpyruvate [cytosol] + Salicin [extracellular space] ⇌ Salicin-6P [cytosol] + Pyruvate [cytosol] | several | - | EPP16843.1 | -
D-glucosamine transport via PEP:Pyr PTS | GLUM [extracellular space] + Phosphoenolpyruvate [cytosol] ⇌ D-Glucosamine phosphate [cytosol] + Pyruvate [cytosol] | several | - | EPP16843.1 | -
D-fructose transport via PEP:Pyr PTS | D-Fructose [extracellular space] + Phosphoenolpyruvate [cytosol] ⇌ D-fructose-1-phosphate [cytosol] + Pyruvate [cytosol] | several | - | EPP16841.1 or EPP16841.1 or EPP16843.1 or EPP16841.1 | -
mannitol transport via PEP:Pyr PTS | D-Mannitol [extracellular space] + Phosphoenolpyruvate [cytosol] ⇌ D-mannitol-1-phosphate [cytosol] + Pyruvate [cytosol] | several | - | EPP15782.1 or EPP16843.1 or EPP15781.1 or EPP15781.1 | -
maltose transport via PEP:Pyr PTS | Maltose [extracellular space] + Phosphoenolpyruvate [cytosol] ⇌ maltose-6-phosphate [cytosol] + Pyruvate [cytosol] | several | - | EPP16843.1 or EPP16866.1 or EPP16866.1 or EPP16866.1 | -
sucrose transport via PEP:Pyr PTS | Sucrose [extracellular space] + Phosphoenolpyruvate [cytosol] ⇌ 6-Phosphosucrose [cytosol] + Pyruvate [cytosol] | several | - | EPP16843.1 | -
Galactitol transport via PEP:Pyr PTS | Dulcose [extracellular space] + Phosphoenolpyruvate [cytosol] ⇌ Galactitol 1-phosphate [cytosol] + Pyruvate [cytosol] | several | - | EPP16843.1 | -
N-Acetyl-D-glucosamine transport via PEP:Pyr PTS | N-Acetyl-D-glucosamine [extracellular space] + Phosphoenolpyruvate [cytosol] ⇌ Pyruvate [cytosol] + N-Acetyl-D-glucosamine 6-phosphate [cytosol] | several | - | EPP16843.1 | -
arbutin transport via PEP:Pyr PTS | Ursin [extracellular space] + Phosphoenolpyruvate [cytosol] ⇌ Arbutin-6P [cytosol] + Pyruvate [cytosol] | several | - | EPP16843.1 | -
D-sorbitol transport via PEP:Pyr PTS (periplasm) | Sorbitol [extracellular space] + Phosphoenolpyruvate [cytosol] ⇌ Sorbitol 6-phosphate [cytosol] + Pyruvate [cytosol] | several | - | EPP16843.1 | -
D-mannose transport via PEP:Pyr PTS | D-Mannose [extracellular space] + Phosphoenolpyruvate [cytosol] ⇌ Pyruvate [cytosol] + D-mannose-6-phosphate [cytosol] | several | - | EPP16843.1 | -
D-glucose transport via PEP:Pyr PTS | D-Glucose [extracellular space] + Phosphoenolpyruvate [cytosol] ⇌ D-glucose-6-phosphate [cytosol] + Pyruvate [cytosol] | several | - | EPP16842.1 or EPP17811.1 or EPP16843.1 | -
trehalose transport via PEP:Pyr PTS | TRHL [extracellular space] + Phosphoenolpyruvate [cytosol] ⇌ Trehalose 6-phosphate [cytosol] + Pyruvate [cytosol] | several | - | EPP16843.1 | -
N-acetylmuramate transport via PEP:Pyr PTS (periplasm) | N-Acetylmuramate [extracellular space] + Phosphoenolpyruvate [cytosol] ⇌ Pyruvate [cytosol] + MurNAc 6-phosphate [cytosol] | several | - | EPP17597.1 or EPP17597.1 | -
Na+/Proline-L symporter | L-Proline [extracellular space] + Na+ [extracellular space] ⇌ L-Proline [cytosol] + Na+ [cytosol] | several | - | EPP17470.1 or EPP17469.1 | -
Cadmium-translocating P-type ATPase | Cd2+ [cytosol] + H2O [cytosol] + ATP [cytosol] → Cd2+ [extracellular space] + ADP [cytosol] + Phosphate [cytosol] + H+ [cytosol] | several | 3.6.3.3, 3.6.3.46, 3.A.3.-.- | EPP17643.1 or EPP16856.1 or EPP16855.1 or EPP15326.1 | -
Cob(1)alamin transport via ABC system (periplasm) | Cbl [extracellular space] + H2O [cytosol] + ATP [cytosol] → Cbl [cytosol] + ADP [cytosol] + Phosphate [cytosol] + H+ [cytosol] | several | 3.6.3.33 | EPP17219.1 or EPP17218.1 | -
Na+/glutamate symport | L-Glutamate [extracellular space] + Na+ [extracellular space] ⇌ L-Glutamate [cytosol] + Na+ [cytosol] | several | - | EPP14121.1 or EPP15699.1 or EPP15889.1 or EPP15474.1 | -
GLUt2 | L-Glutamate [extracellular space] + H+ [extracellular space] ⇌ L-Glutamate [cytosol] + H+ [cytosol] | several | - | EPP14121.1 or EPP15699.1 or EPP15474.1 | -
nonpolar-amino-acid-transporting ATPase | L-Leucine [extracellular space] + H2O [cytosol] + ATP [cytosol] → L-Leucine [cytosol] + ADP [cytosol] + Phosphate [cytosol] + H+ [cytosol] | several | 3.6.3.22 | EPP14343.1 or EPP15667.1 or EPP15671.1 or EPP15670.1 or EPP15668.1 or EPP15669.1 | -
chromate transport out via proton antiport | chromate [cytosol] + H+ [extracellular space] ⇌ chromate [extracellular space] + H+ [cytosol] | several | 2.A.51.-.- | EPP15658.1 or EPP15659.1 | -
transport of (r)-3-hydroxybutanoate [extraorganism-cytosol](passive) | (R)-3-Hydroxybutanoate [extracellular space] ⇌ (R)-3-Hydroxybutanoate [cytosol] | several | - | EPP16806.1 or EPP16807.1 | -
D-gluconate transport via proton symport, reversible | GLCN [extracellular space] + H+ [extracellular space] ⇌ GLCN [cytosol] + H+ [cytosol] | several | - | EPP17139.1 | -
Ammonia transport via diffusion | NH3 [extracellular space] ⇌ NH3 [cytosol] | several | - | EPP17156.1 or EPP17238.1 | -
potassium irreversible transport via proton symporter | K+ [extracellular space] + H+ [extracellular space] ⇌ K+ [cytosol] + H+ [cytosol] | several | 2.A.37.-.- | EPP17200.1 or EPP17202.1 or EPP17201.1 or EPP16438.1 | -
phosphate-transporting ATPase | Phosphate [extracellular space] + H2O [cytosol] + ATP [cytosol] → ADP [cytosol] + 2 Phosphate [cytosol] + H+ [cytosol] | several | 3.6.3.27, 3.A.1.7.-, 7.3.2.1 | EPP16563.1 or EPP16564.1 or EPP16562.1 | -
nonpolar-amino-acid-transporting ATPase | L-Methionine [extracellular space] + H2O [cytosol] + ATP [cytosol] → ADP [cytosol] + Phosphate [cytosol] + L-Methionine [cytosol] + H+ [cytosol] | several | 3.6.3.22 | ((EPP17616.1 or EPP17143.1) and (EPP17617.1 or EPP17608.1 or EPP15797.1 or EPP15270.1 or EPP15269.1)) or EPP17144.1 or EPP17615.1 | -
zinc transport via ABC system | Zn2+ [extracellular space] + H2O [cytosol] + ATP [cytosol] → Zn2+ [cytosol] + ADP [cytosol] + Phosphate [cytosol] + H+ [cytosol] | several | 3.A.1.15.-, 7.2.2.s | EPP17619.1 or EPP17621.1 or EPP17620.1 | -
2-dehydro-3-deoxy-D-gluconate transport via proton symport, reversible | 2-keto-3-deoxygluconate [extracellular space] + H+ [extracellular space] ⇌ H+ [cytosol] + 2-keto-3-deoxygluconate [cytosol] | several | - | EPP15255.1 | -
D-serine transport via proton symport | D-Serine [extracellular space] + H+ [extracellular space] ⇌ D-Serine [cytosol] + H+ [cytosol] | several | 2.A.3.1.- | EPP17401.1 | -
spermidine transport via ABC system | Spermidine [extracellular space] + H2O [cytosol] + ATP [cytosol] → Spermidine [cytosol] + ADP [cytosol] + Phosphate [cytosol] + H+ [cytosol] | several | 3.6.3.31 | EPP15400.1 or EPP15397.1 or EPP15399.1 or EPP15398.1 | -
SERt2 | L-Serine [extracellular space] + H+ [extracellular space] ⇌ L-Serine [cytosol] + H+ [cytosol] | several | 2.A.42.-.- | EPP17401.1 | -
D-methionine transport via ABC system | D-Methionine [extracellular space] + H2O [cytosol] + ATP [cytosol] → D-Methionine [cytosol] + ADP [cytosol] + Phosphate [cytosol] + H+ [cytosol] | several | 7.4.2.j | (EPP17616.1 or EPP17143.1) and (EPP17617.1 or EPP17608.1 or EPP15797.1 or EPP15270.1 or EPP15269.1) | -
Aspartate-H+ symport | L-Aspartate [extracellular space] + H+ [extracellular space] ⇌ L-Aspartate [cytosol] + H+ [cytosol] | several | - | EPP14121.1 or EPP15699.1 or EPP15474.1 | -
formate dehydrogenase (quinone-8: 2 protons) | Formate [cytosol] + 3 H+ [cytosol] + Ubiquinone-8 [cytosol] → CO2 [cytosol] + 2 H+ [extracellular space] + Ubiquinol-8 [cytosol] | several | 1.2.2.1 | EPP16336.1 or EPP16337.1 | -
Gly-Cys ABC transporters | Gly-Cys [extracellular space] + H2O [cytosol] + ATP [cytosol] → ADP [cytosol] + Phosphate [cytosol] + H+ [cytosol] + Gly-Cys [cytosol] | several | 3.A.1.5.- | EPP16067.1 or EPP16066.1 or EPP16068.1 | -
putrescine transport via ABC system | H2O [cytosol] + ATP [cytosol] + Putrescine [extracellular space] → ADP [cytosol] + Phosphate [cytosol] + H+ [cytosol] + Putrescine [cytosol] | several | 3.6.3.31 | EPP15400.1 or EPP15397.1 or EPP15399.1 or EPP15398.1 | -
D-alanine transport via proton symport | D-Alanine [extracellular space] + H+ [extracellular space] ⇌ H+ [cytosol] + D-Alanine [cytosol] | several | 2.A.3.1.- | EPP17401.1 or EPP17401.1 | -
iron (II) transport via diffusion (extracellular to periplasm) | Fe2+ [cytosol] ⇌ Fe2+ [extracellular space] | several | - | EPP16580.1 | -
L-lysine transport in via proton symport (periplasm) | L-Lysine [extracellular space] + H+ [extracellular space] ⇌ L-Lysine [cytosol] + H+ [cytosol] | several | - | EPP15227.1 or EPP15228.1 or EPP15994.1 | -
Inorganic phosphate transporter | Phosphate [cytosol] + H+ [cytosol] → Phosphate [extracellular space] + H+ [extracellular space] | several | 2.A.20.-.- | EPP15776.1 or EPP16304.1 | -
L-tryptophan transport in via proton symport | L-Tryptophan [extracellular space] + H+ [extracellular space] ⇌ L-Tryptophan [cytosol] + H+ [cytosol] | several | 2.A.3.1.- | EPP16444.1 | -
sulfate-transporting ATPase | Sulfate [extracellular space] + H2O [cytosol] + ATP [cytosol] → ADP [cytosol] + Phosphate [cytosol] + Sulfate [cytosol] + H+ [cytosol] | several | 3.6.3.25 | EPP16933.1 and EPP16932.1 and EPP16931.1 and EPP16934.1 | -
Proton sodium antiport | H+ [cytosol] + Na+ [extracellular space] ⇌ H+ [extracellular space] + Na+ [cytosol] | several | - | EPP17488.1 | -
cobalt (Co+2) transport via diffusion (extracellular to periplasm) | Co2+ [cytosol] ⇌ Co2+ [extracellular space] | several | - | EPP16244.1 | -
L-methionine S-oxide transport via ABC system | L-Methionine S-oxide [extracellular space] + H2O [cytosol] + ATP [cytosol] → L-Methionine S-oxide [cytosol] + ADP [cytosol] + Phosphate [cytosol] + H+ [cytosol] | several | - | (EPP17616.1 or EPP17143.1) and (EPP17617.1 or EPP17608.1 or EPP15797.1 or EPP15270.1 or EPP15269.1) | -
Mercury (Hg+2) ABC transporter (periplasm) | Hg2+ [cytosol] + H2O [cytosol] + ATP [cytosol] → Hg2+ [extracellular space] + ADP [cytosol] + Phosphate [cytosol] + H+ [cytosol] | several | - | EPP17643.1 or EPP16856.1 or EPP16855.1 or EPP15326.1 | -
thiosulfate transport via ABC system | H2S2O3 [extracellular space] + H2O [cytosol] + ATP [cytosol] → ADP [cytosol] + Phosphate [cytosol] + H+ [cytosol] + H2S2O3 [cytosol] | several | 3.6.3.25, 7.3.2.d | EPP16934.1 or EPP16931.1 | -
TYRt6 | L-Tyrosine [extracellular space] + H+ [extracellular space] ⇌ H+ [cytosol] + L-Tyrosine [cytosol] | several | 2.A.3.1.- | EPP16444.1 | -
nonpolar-amino-acid-transporting ATPase | L-Isoleucine [extracellular space] + H2O [cytosol] + ATP [cytosol] → ADP [cytosol] + Phosphate [cytosol] + H+ [cytosol] + L-Isoleucine [cytosol] | several | 3.6.3.22 | EPP14343.1 or EPP15667.1 or EPP15671.1 or EPP15670.1 or EPP15668.1 or EPP15669.1 | -
Biotin ABC transporter | BIOT [extracellular space] + H2O [cytosol] + ATP [cytosol] → ADP [cytosol] + Phosphate [cytosol] + H+ [cytosol] + BIOT [cytosol] | several | - | EPP17564.1 or EPP16311.1 | -
Vitamin ABC transport | Vitamin B12 [extracellular space] + H2O [cytosol] + ATP [cytosol] → Vitamin B12 [cytosol] + ADP [cytosol] + Phosphate [cytosol] + H+ [cytosol] | several | - | EPP17219.1 or EPP17218.1 | -
choline transport via proton symport (periplasm) | Choline [extracellular space] + H+ [extracellular space] ⇌ Choline [cytosol] + H+ [cytosol] | several | - | EPP15931.1 | -
Uracil permease | Uracil [extracellular space] + H+ [extracellular space] ⇌ H+ [cytosol] + Uracil [cytosol] | several | 2.A.40.-.- | EPP15155.1 or EPP15155.1 | -
ATP phosphohydrolase (polar-amino-acid-importing) | L-Glutamine [extracellular space] + H2O [cytosol] + ATP [cytosol] → ADP [cytosol] + Phosphate [cytosol] + L-Glutamine [cytosol] + H+ [cytosol] | several | 3.6.3.21, 7.4.2.1 | EPP16844.1 or EPP15123.1 or EPP17653.1 or EPP15125.1 | -
nonpolar-amino-acid-transporting ATPase | L-Valine [extracellular space] + H2O [cytosol] + ATP [cytosol] → ADP [cytosol] + Phosphate [cytosol] + H+ [cytosol] + L-Valine [cytosol] | several | 3.6.3.22 | EPP14343.1 or EPP15667.1 or EPP15671.1 or EPP15670.1 or EPP15668.1 or EPP15669.1 | -
Potassium uptake | K+ [extracellular space] ⇌ K+ [cytosol] | several | 1.A.1.-.- | EPP17635.1 | -
PHEt6 | L-Phenylalanine [extracellular space] + H+ [extracellular space] ⇌ L-Phenylalanine [cytosol] + H+ [cytosol] | several | 2.A.3.1.- | EPP16444.1 | -
Adenosylcobalamin transport via ABC system (periplasm) | Calomide [extracellular space] + H2O [cytosol] + ATP [cytosol] → ADP [cytosol] + Phosphate [cytosol] + H+ [cytosol] + Calomide [cytosol] | several | 3.6.3.33 | EPP17219.1 or EPP17218.1 | -
Chloride/proton antiport | 2 Cl- [extracellular space] + H+ [cytosol] ⇌ 2 Cl- [cytosol] + H+ [extracellular space] | several | - | EPP15046.1 | -
TRANS-RXN-213.ce | Oxalate [extracellular space] + Formate [cytosol] ⇌ Formate [extracellular space] + Oxalate [cytosol] | several | - | EPP16838.1 | -
H2Ot5 | H2O [cytosol] → H2O [extracellular space] | several | - | - | -
ATP phosphohydrolase (ferric-ion-transporting) | fe3 [extracellular space] + H2O [cytosol] + ATP [cytosol] → fe3 [cytosol] + ADP [cytosol] + Phosphate [cytosol] + H+ [cytosol] | several | 3.6.3.30, 7.2.2.e | - | -
O2 transport via diffusion | O2 [extracellular space] ⇌ O2 [cytosol] | several | - | - | -
CO2 transporter via diffusion | CO2 [extracellular space] ⇌ CO2 [cytosol] | several | - | - | -
AMP transport in/out via proton symport | AMP [extracellular space] + H+ [extracellular space] → AMP [cytosol] + H+ [cytosol] | several | - | - | -
calcium transport in/out via proton antiporter | Ca2+ [extracellular space] + H+ [cytosol] → Ca2+ [cytosol] + H+ [extracellular space] | several | 2.A.19.-.- | - | -
Transport of 7,8-diaminononanoate, extracellular | H+ [cytosol] + 7-8-Diaminononanoate [cytosol] → H+ [extracellular space] + 7-8-Diaminononanoate [extracellular space] | several | - | - | -
S-adenosylmethionine permease SAM3 | S-Adenosyl-L-methionine [extracellular space] + H+ [extracellular space] → S-Adenosyl-L-methionine [cytosol] + H+ [cytosol] | several | - | - | -
Transport of deoxyadenosine, extracellular | H+ [extracellular space] + Deoxyadenosine [extracellular space] → H+ [cytosol] + Deoxyadenosine [cytosol] | several | - | - | -
Dephospho-CoA transporter | 2 H+ [extracellular space] + Dephospho-CoA [extracellular space] → 2 H+ [cytosol] + Dephospho-CoA [cytosol] | several | - | - | -
riboflavin transport in via proton symport | H+ [extracellular space] + Riboflavin [extracellular space] → H+ [cytosol] + Riboflavin [cytosol] | several | - | - | -
Heme transport via ABC system | H2O [cytosol] + ATP [cytosol] + Heme [extracellular space] → ADP [cytosol] + Phosphate [cytosol] + Heme [cytosol] + H+ [cytosol] | several | - | - | -
Thiamine transporter | H+ [extracellular space] + Thiamin [extracellular space] → Thiamin [cytosol] + H+ [cytosol] | several | - | - | -
NADP transporter | NADP [extracellular space] → NADP [cytosol] | several | - | - | -
manganese transport in via proton symport | Mn2+ [extracellular space] + H+ [extracellular space] → Mn2+ [cytosol] + H+ [cytosol] | several | 2.A.55.-.- | - | -
Transport of 8-amino-7-oxononanoate, extracellular | H+ [extracellular space] + 8-Amino-7-oxononanoate [extracellular space] → H+ [cytosol] + 8-Amino-7-oxononanoate [cytosol] | several | - | - | -
folate transport via proton simport | H+ [extracellular space] + Folate [extracellular space] → H+ [cytosol] + Folate [cytosol] | several | - | - | -
oligopeptide-transporting ATPase | H2O [cytosol] + ATP [cytosol] + Ala-His [extracellular space] → ADP [cytosol] + Phosphate [cytosol] + H+ [cytosol] + Ala-His [cytosol] | several | 3.6.3.23, 3.A.1.5.- | - | -
1,2 diacylglycerol transport via flipping (periplasm to cytoplasm, n-C18:0) | 1,2-Diacyl-sn-glycerol dioctadecanoyl [extracellular space] → 1,2-Diacyl-sn-glycerol dioctadecanoyl [cytosol] | several | - | - | -
TRANS-RXNBWI-115525 | H+ [cytosol] + fe3 [extracellular space] → H+ [extracellular space] + fe3 [cytosol] | several | - | - | -
Copper transport via ABC system | Cu2+ [extracellular space] + H2O [cytosol] + ATP [cytosol] → Cu2+ [cytosol] + ADP [cytosol] + Phosphate [cytosol] + H+ [cytosol] | several | - | EPP17643.1 or EPP16856.1 or EPP16855.1 or EPP15326.1 | -
Copper-transporting ATPase | H2O [cytosol] + ATP [cytosol] + Cu2+ [cytosol] → ADP [cytosol] + Phosphate [cytosol] + Cu2+ [extracellular space] + H+ [cytosol] | several | 3.6.3.-, 3.6.3.4, 3.A.3.-.- | EPP17643.1 or EPP16856.1 or EPP16855.1 or EPP15326.1 | -
magnesium transport in/out via permease (no H+) | Mg [cytosol] ⇌ Mg [extracellular space] | several | 1.A.35.-.- | EPP16244.1 | -
Mg2+-importing ATPase | H2O [cytosol] + ATP [cytosol] + Mg [extracellular space] → ADP [cytosol] + Phosphate [cytosol] + H+ [cytosol] + Mg [cytosol] | several | 3.6.3.2, 7.2.2.m | - | -
magnesium (Mg+2) transport in/out via proton antiport (periplasm) | 2 H+ [cytosol] + Mg [extracellular space] → 2 H+ [extracellular space] + Mg [cytosol] | several | - | - | -
cytochrome-aa oxidase (2 protons translocated) | cytochrome-aa-red [cytosol] + 0.5 O2 [cytosol] + 4 H+ [cytosol] → cytochrome-aa-ox [cytosol] + H2O [cytosol] + 2 H+ [extracellular space] | several | - | - | -
cytochrome-aa reductase (menaquinol: 2 protons) | Menaquinol 8 [cytosol] + cytochrome-aa-ox [cytosol] → 2 H+ [extracellular space] + Menaquinone 8 [cytosol] + cytochrome-aa-red [cytosol] | several | - | - | -

Subsystem: Transport